One subsystem of 431947.7 (emmamglass/ProbioticsAndWomensHealth), a genome-scale metabolic model of Porphyromonas gingivalis ATCC 33277: 13 reactions and 10 genes.
The model file names no subsystems; reactions are grouped by the subsystem or pathway that their identifiers have in BiGG, VMH, KEGG or MetaCyc, so a group may be only a fragment of its pathway.
Identifiers like pgn:PGN_1464 are KEGG genes, often of other species, which seem to stand in for this genome's matching genes.

- Phosphatidylglycerophosphate + H2O <-> Phosphate + Phosphatidylglycerol in the cytosol. Phosphatidylglycerophosphate phosphohydrolase (EC 3.1.3.27), encoded by pgn:PGN_1464.
- 2 Phosphatidylglycerol <-> Cardiolipin + Glycerol in the cytosol. cardiolipin synthase (EC 2.7.8.-), encoded by xph:XppCFBP6546_13635 or pgn:PGN_0466.
- Glycerol-3-phosphate + CTP <-> CDPglycerol + PPi in the cytosol. CTP:sn-glycerol-3-phosphate cytidylyltransferase (EC 2.7.7.39), encoded by pgi:PG_2068.
- H+ + ps_BS <-> Phosphatidylethanolamine + CO2 in the cytosol. Phsophatidyl-L-serine carboxy-lyase (EC 4.1.1.65), encoded by pgi:PG_0965.
- H2O + Phosphatidylethanolamine <-> H+ + Aminoethanol + 1,2-diacyl-sn-glycerol 3-phosphate in the cytosol. Phosphatidylethanolamine phosphatidohydrolase (EC 3.1.4.4), encoded by ttk:TST_1134.
- 1,2-diacyl-sn-glycerol 3-phosphate + CTP <-> PPi + CDP-diacylglycerol in the cytosol. CTP:phosphatidate cytidyltransferase (EC 2.7.7.41), encoded by pgi:PG_0046.
- Lecithin + H2O <-> Choline + H+ + 1,2-diacyl-sn-glycerol 3-phosphate in the cytosol. Phosphatidylcholine phosphatidohydrolase (EC 3.1.4.4), encoded by ttk:TST_1134.
- NAD + Glycerol-3-phosphate <-> NADH + H+ + Glycerone-phosphate in the cytosol. 1.1.1.8-RXN (EC 1.1.1.94), encoded by pgn:PGN_1156 or laqu:R2C4_18285.
- NADP + Glycerol-3-phosphate <-> NADPH + H+ + Glycerone-phosphate in the cytosol. Glycerol-3-Phosphate Dehydrogenase (Nad(P)+)-(Nadp) (EC 1.1.1.94), encoded by pgn:PGN_1156 or laqu:R2C4_18285.
- L-1-Lysophosphatidylethanolamine + H2O <-> Glycerophosphoethanolamine + Carboxylic acid + H+ in the cytosol. L-2-Lysophosphatidylethanolamine aldehydohydrolase (EC 3.1.1.5), encoded by aym:YM304_37040.
- L-2-Lysophosphatidylethanolamine + H2O <-> Carboxylic acid + H+ + Glycerophosphoethanolamine in the cytosol. 1-Acyl-sn-glycero-3-phosphoethanolamine aldehydohydrolase (EC 3.1.1.5), encoded by aym:YM304_37040.
- 2-Lysolecithin + H2O <-> Carboxylic acid + H+ + Glycerophosphocholine in the cytosol. 2-Lysophosphatidylcholine Acylhydrolase (EC 3.1.1.5), encoded by aym:YM304_37040.
- 3-Lysolecithin + H2O <-> Glycerophosphocholine + Fatty acid + H+ in the cytosol. 2-Acyl-sn-glycero-3-phosphocholine acylhydrolase (EC 3.1.1.5), encoded by aym:YM304_37040.

Genes: pgn:PGN_1464, xph:XppCFBP6546_13635, pgn:PGN_0466, pgi:PG_2068, pgi:PG_0965, pgi:PG_0046, ttk:TST_1134, pgn:PGN_1156, laqu:R2C4_18285, aym:YM304_37040

Subsystem: Glycerophospholipid metabolism